A KEGG organism pathway
Organism: Escherichia coli O78:H11:K80 H10407 (ETEC) (Prokaryotes > Bacteria > Enterobacteria > Escherichia)
Derived from the reference map by orthology, which does not show that the pathway is active here.

## Genes
ETEC_3614: peptidyl-prolyl cis-trans isomerase [K03767; EC 5.2.1.8]

Name of this pathway: Viral life cycle - HIV-1 - Escherichia coli O78:H11:K80 H10407 (ETEC)
KEGG pathway elh03250
Class: Genetic Information Processing > Information processing in viruses
